Riboflavin metabolism in an organism or community that the file does not name
Subsystem of model_spneumoniaeR6 (BioSystemsUM/biomeneco), a genome-scale metabolic model of an organism or community that the file does not name. It holds 5 reactions and 4 genes.

1. D-Ribulose5-phosphate=>L-3,4-Dihydroxybutan-2-one4-phosphate+Formate (R07281_C3_in), EC 4.1.99.12
   D-Ribulose 5-phosphate => Formate + L-3,4-Dihydroxybutan-2-one 4-phosphate  (inlasmic)
   Genes: ribA
   KEGG R07281

2. 5-Amino-6-(1-D-ribitylamino)uracil+L-3,4-Dihydroxybutan-2-one4-phosphate=>6,7-Dimethyl-8-(D-ribityl)lumazine+2H2O+Orthophosphate (R04457_C3_in), EC 2.5.1.78
   L-3,4-Dihydroxybutan-2-one 4-phosphate + 5-Amino-6-(1-D-ribitylamino)uracil => 2 H2O + 6,7-Dimethyl-8-(D-ribityl)lumazine + Orthophosphate  (inlasmic)
   Genes: ribH
   KEGG R04457

3. 26,7-Dimethyl-8-(D-ribityl)lumazine=>Riboflavin+5-Amino-6-(1-D-ribitylamino)uracil (R00066_C3_in), EC 2.5.1.9
   2 6,7-Dimethyl-8-(D-ribityl)lumazine => Riboflavin + 5-Amino-6-(1-D-ribitylamino)uracil  (inlasmic)
   Genes: ribC
   KEGG R00066

4. ATP+Riboflavin=>ADP+FMN (R00549_C3_in), EC 2.7.1.26
   ATP + Riboflavin => ADP + FMN  (inlasmic)
   Genes: mreA
   KEGG R00549

5. ATP+FMN=>Diphosphate+FAD (R00161_C3_in), EC 2.7.7.2
   ATP + FMN => FAD + Diphosphate  (inlasmic)
   Genes: mreA
   KEGG R00161